linear furanocoumarin biosynthesis in an organism or community that the file does not name
Subsystem of metacyc_16_0_correct_with_REVERSE (sthiele/pyasp), a genome-scale metabolic model of an organism or community that the file does not name. It holds 4 reactions.
The model file names no subsystems; reactions are grouped by the subsystem or pathway that their identifiers have in BiGG, VMH, KEGG or MetaCyc, so a group may be only a fragment of its pathway.

- umbelliferone: C9H6O3 + dimethylallyl diphosphate: C5H9O7P2 => demethylsuberosin: C14H14O3 + diphosphate: HO7P2 in the CCO-CYTOSOL. RXN-8382, no gene assigned.
- H+: H + demethylsuberosin: C14H14O3 + oxygen: O2 + NADPH: C21H26N7O17P3 => (+)-marmesin: C14H14O4 + NADP+: C21H25N7O17P3 + H2O: H2O in the CCO-CYTOSOL. RXN-8383, no gene assigned.
- (+)-marmesin: C14H14O4 + NADPH: C21H26N7O17P3 + H+: H + oxygen: O2 => psoralen: C11H6O3 + NADP+: C21H25N7O17P3 + acetone: C3H6O + 2 H2O: H2O in the CCO-CYTOSOL. rxn11741, no gene assigned.
- psoralen: C11H6O3 + NADPH: C21H26N7O17P3 + oxygen: O2 + H+: H => bergaptol: C11H6O4 + NADP+: C21H25N7O17P3 + H2O: H2O in the CCO-CYTOSOL. RXN-8387, no gene assigned.